OptFlux repository model recon2: Reactions with no subsystem (part 3 of 19)
Organism: an organism that the file does not name
4281 reactions.

478. Amino Acid-Polyamine-Organocation (APC) TCDB:2.A.3.8.15
   L-proline [cytoplasm] + citr_L [extracellular space] => L-proline [extracellular space] + L-citrulline [cytoplasm]

479. Y+LAT2 Utilized transport
   Sodium [extracellular space] + L-citrulline [cytoplasm] + L-homoserine [extracellular space] => citr_L [extracellular space] + Sodium [cytoplasm] + L-homoserine [cytoplasm]

480. Amino Acid-Polyamine-Organocation (APC) TCDB:2.A.3.8.15
   L-leucine [cytoplasm] + citr_L [extracellular space] => L-leucine [extracellular space] + L-citrulline [cytoplasm]

481. Y+LAT2 Utilized transport
   Sodium [extracellular space] + L-citrulline [cytoplasm] + L-threonine [extracellular space] => citr_L [extracellular space] + Sodium [cytoplasm] + L-threonine [cytoplasm]

482. Amino Acid-Polyamine-Organocation (APC) TCDB:2.A.3.8.15
   L-valine [cytoplasm] + citr_L [extracellular space] => L-valine [extracellular space] + L-citrulline [cytoplasm]

483. Y+LAT2 Utilized transport
   L-valine [extracellular space] + Sodium [extracellular space] + L-citrulline [cytoplasm] => L-valine [cytoplasm] + citr_L [extracellular space] + Sodium [cytoplasm]

484. Amino Acid-Polyamine-Organocation (APC) TCDB:2.A.3.8.15
   L-asparagine [cytoplasm] + citr_L [extracellular space] => L-asparagine [extracellular space] + L-citrulline [cytoplasm]

485. L-cysteine/L-asparagine Na-dependent exchange (Asn-L in)
   L-cysteine [cytoplasm] + L-asparagine [extracellular space] + Sodium [extracellular space] => L-asparagine [cytoplasm] + Sodium [cytoplasm] + L-cysteine [extracellular space]

486. Asparagine transport (Na, H coupled)
   H+ [cytoplasm] + L-asparagine [extracellular space] + 2 Sodium [extracellular space] <=> L-asparagine [cytoplasm] + H+ [extracellular space] + 2 Sodium [cytoplasm]

487. Amino Acid-Polyamine-Organocation (APC) TCDB:2.A.3.8.15
   L-asparagine [cytoplasm] + L-histidine [extracellular space] => L-histidine [cytoplasm] + L-asparagine [extracellular space]

488. L-serine/L-asparagine Na-dependent exchange (Asn-L in)
   L-asparagine [extracellular space] + Sodium [extracellular space] + L-serine [cytoplasm] => L-asparagine [cytoplasm] + Sodium [cytoplasm] + L-serine [extracellular space]

489. Amino Acid-Polyamine-Organocation (APC) TCDB:2.A.3.8.15
   L-asparagine [cytoplasm] + Ornithine [extracellular space] => L-asparagine [extracellular space] + Ornithine [cytoplasm]

490. transport of L-Asparagine into the intestinal cells by ATB0 transporter
   Chloride [extracellular space] + L-asparagine [extracellular space] + 2 Sodium [extracellular space] => L-asparagine [cytoplasm] + 2 Sodium [cytoplasm] + Chloride [cytoplasm]

491. Amino Acid-Polyamine-Organocation (APC) TCDB:2.A.3.8.15
   L-asparagine [cytoplasm] + L-argininium(1+) [extracellular space] => L-argininium(1+) [cytoplasm] + L-asparagine [extracellular space]

492. glycine amidinotransferase (c), EC 2.1.4.1
   Glycine + L-argininium(1+) <=> guanidinoacetic acid + Ornithine  (cytoplasm)

493. guanidinoacetate N-methyltransferase (c), EC 2.1.1.2
   guanidinoacetic acid + S-Adenosyl-L-methionine <=> S-Adenosyl-L-homocysteine + H+ + creatine  (cytoplasm)

494. adenosylhomocysteinase
   S-Adenosyl-L-homocysteine + H2O <=> L-homocysteine + Adenosine  (cytoplasm)

495. adenosine facilated transport in cytosol
   Adenosine [extracellular space] <=> Adenosine [cytoplasm]

496. Adenosine deaminase, EC 3.5.4.4
   H+ + H2O + Adenosine => Inosine + Ammonium  (cytoplasm)

497. inosine facilated transport in mitochondria
   Inosine [cytoplasm] <=> inosine [mitochondrion]

498. inosine facilated transport from lysosome
   inosine [lysosome] <=> Inosine [cytoplasm]

499. Inosine transport (diffusion)
   Inosine [extracellular space] <=> Inosine [cytoplasm]

500. Facilitated diffusion
   Inosine [extracellular space] + Adenosine [cytoplasm] <=> Inosine [cytoplasm] + Adenosine [extracellular space]

501. Adenosine deaminase, extracellular, EC 3.5.4.4
   H2O + H+ + Adenosine => Inosine + ammonium  (extracellular space)

502. inosine transport in via sodium symport
   Inosine [extracellular space] + Sodium [extracellular space] => Sodium [cytoplasm] + Inosine [cytoplasm]

503. purine-nucleoside phosphorylase (Inosine), EC 2.4.2.1, 2.4.2.15
   Inosine + phosphate <=> alpha-D-Ribose 1-phosphate + Hypoxanthine  (cytoplasm)

504. hypoxanthine phosphoribosyltransferase (Hypoxanthine), EC 2.4.2.8
   Hypoxanthine + 5-Phospho-alpha-D-ribose 1-diphosphate => Diphosphate + IMP  (cytoplasm)

505. adenylosuccinate synthase, EC 6.3.4.4
   IMP + GTP + L-aspartate(1-) => 2 H+ + phosphate + GDP + N6-(1,2-Dicarboxyethyl)-AMP  (cytoplasm)

506. adenylosuccinate lyase
   N6-(1,2-Dicarboxyethyl)-AMP => AMP + Fumarate  (cytoplasm)

507. fumarate transport, mitochondrial
   phosphate [mitochondrion] + Fumarate [cytoplasm] <=> Fumarate [mitochondrion] + phosphate [cytoplasm]

508. succinate dehydrogenase, EC 1.3.5.1
   Succinate + FAD <=> Fumarate + FADH2  (mitochondrion)

509. Fumarate:sulfate antiport, mitochondrial
   Fumarate [cytoplasm] + sulfate [mitochondrion] <=> sulfate [cytoplasm] + Fumarate [mitochondrion]

510. Fumarate:sulfite antiport, mitochondrial
   Fumarate [cytoplasm] + sulfite [mitochondrion] <=> Fumarate [mitochondrion] + sulfite [cytoplasm]

511. Fumarate:thiosulfate antiport, mitochondrial
   thiosulfate(2-) [mitochondrion] + Fumarate [cytoplasm] <=> Fumarate [mitochondrion] + thiosulfate(2-) [cytoplasm]

512. fumarase, mitochondrial, EC 4.2.1.2
   Fumarate + H2O <=> (S)-malate(2-)  (mitochondrion)

513. Malate:sulfate antiport, mitochondrial
   sulfate [mitochondrion] + (S)-malate(2-) [cytoplasm] <=> sulfate [cytoplasm] + (S)-malate(2-) [mitochondrion]

514. Mitochondrial Carrier (MC) TCDB:2.A.29.7.2
   Isocitrate [cytoplasm] + H+ [cytoplasm] + (S)-malate(2-) [mitochondrion] => Isocitrate [mitochondrion] + (S)-malate(2-) [cytoplasm] + H+ [mitochondrion]

515. Isocitrate:NADP+ oxidoreductase (decarboxylating) Citrate cycle (TCA cycle) EC:1.1.1.42
   NADP+ + Isocitrate <=> NADPH + oxalatosuccinate(3-) + H+  (mitochondrion)

516. EC:1.1.1.42
   Isocitrate + NAD+ <=> NADH + oxalatosuccinate(3-) + H+  (mitochondrion)

517. Oxalosuccinate:NADP+ oxidoreductase (decarboxylating) Citrate cycle (TCA cycle) EC:1.1.1.42
   oxalatosuccinate(3-) + H+ <=> 2-Oxoglutarate + CO2  (mitochondrion)

518. Mitochondrial Carrier (MC) TCDB:2.A.29.7.2
   Isocitrate [cytoplasm] + H+ [cytoplasm] + 2-Oxoglutarate [mitochondrion] => 2-Oxoglutarate [cytoplasm] + Isocitrate [mitochondrion] + H+ [mitochondrion]

519. Procollagen-lysine 1, 2-oxoglutarate 5-dioxygenase, EC 1.14.11.4
   O2 + 2-Oxoglutarate + Procollagen L-lysine => CO2 + erythro-5-hydroxy-L-lysine + Succinate  (cytoplasm)

520. transport of succinate by diffusion
   Succinate [peroxisome] <=> Succinate [cytoplasm]

521. succinate transport, mitochondrial
   phosphate [mitochondrion] + Succinate [cytoplasm] <=> Succinate [mitochondrion] + phosphate [cytoplasm]

522. Succinate--CoA ligase (ADP-forming), EC 6.2.1.5
   ATP(4-) + Succinate + CoA <=> phosphate + ADP + Succinyl-CoA + H+  (mitochondrion)

523. methylmalonyl-CoA mutase, EC 5.4.99.2
   (R)-methylmalonyl-CoA(5-) <=> Succinyl-CoA  (mitochondrion)

524. Succinate--CoA ligase (GDP-forming), EC 6.2.1.4
   GTP + Succinate + CoA <=> phosphate + GDP + Succinyl-CoA  (mitochondrion)

525. Mitochondrial Carrier (MC) TCDB:2.A.29.7.2
   H+ [cytoplasm] + Succinate [mitochondrion] + Citrate [cytoplasm] => Citrate [mitochondrion] + Succinate [cytoplasm] + H+ [mitochondrion]

526. citrate hydro-lyase Citrate cycle (TCA cycle) / Glyoxylate and dicarboxylate metabolism EC:4.2.1.4
   Citrate <=> cis-aconitate(3-) + H2O  (mitochondrion)

527. isocitrate hydro-lyase Citrate cycle (TCA cycle) / Glyoxylate and dicarboxylate metabolism EC:4.2.1.3
   Isocitrate <=> cis-aconitate(3-) + H2O  (mitochondrion)

528. citrate transport, mitochondrial
   (S)-malate(2-) [mitochondrion] + Citrate [cytoplasm] <=> Citrate [mitochondrion] + (S)-malate(2-) [cytoplasm]

529. citrate transport, mitochondrial
   Phosphoenolpyruvate [mitochondrion] + Citrate [cytoplasm] <=> Citrate [mitochondrion] + Phosphoenolpyruvate [cytoplasm]

530. pyruvate kinase, EC 2.7.1.40
   ADP + Phosphoenolpyruvate => 2 H+ + ATP(4-) + pyruvate  (cytoplasm)

531. biotin-[acetyl-CoA-carboxylase] ligase, EC 6.2.1.11, 6.3.4.10, 6.3.4.11
   H+ + ATP(4-) + Biotin => biotinyl-5'-AMP(1-) + Diphosphate  (cytoplasm)

532. holocarboxylase synthestase (biotin protein ligase)
   biotinyl-5'-AMP(1-) + Apocarboxylase (Lys residue) => AMP + H+ + Holocarboxylase (biotin covalent bound to Lys residue of apoC)  (cytoplasm)

533. RE2974
   ATP(4-) + 1-phosphatidyl-1D-myo-inositol 3-phosphate(3-) <=> ADP + H+ + 1-phosphatidyl-1D-myo-inositol 3,5-bisphosphate(5-)  (cytoplasm)

534. RE2973
   1-phosphatidyl-1D-myo-inositol 5-phosphate(3-) + ATP(4-) <=> ADP + H+ + 1-phosphatidyl-1D-myo-inositol 3,5-bisphosphate(5-)  (cytoplasm)

535. NAD synthase (glutamine-hydrolysing), EC 6.3.5.1
   ATP(4-) + L-glutamine + Deamino-NAD+ + H2O => AMP + NAD+ + H+ + Diphosphate + L-glutamate(1-)  (cytoplasm)

536. L-cystine/L-glutamate exchanger
   L-cystine [extracellular space] + L-glutamate(1-) [cytoplasm] => L-glutamate(1-) [extracellular space] + L-cystine [cytoplasm]

537. Major Facilitator(MFS) TCDB:2.A.18.6.3
   L-glutamate(1-) [extracellular space] + Sodium [extracellular space] => Sodium [cytoplasm] + L-glutamate(1-) [cytoplasm]

538. RE1233
   L-kynurenine + 2-Oxoglutarate <=> kynurenate + L-glutamate(1-) + H2O  (cytoplasm)

539. isoleucine transaminase, EC 2.6.1.42
   L-isoleucine + 2-Oxoglutarate <=> 3-methyl-2-oxopentanoate + L-glutamate(1-)  (cytoplasm)

540. phenylalanine transaminase, EC 2.6.1.1, 2.6.1.5, 2.6.1.57
   L-phenylalanine + 2-Oxoglutarate <=> keto-phenylpyruvate + L-glutamate(1-)  (cytoplasm)

541. glutamine synthetase, EC 6.3.1.2
   2 H+ + ATP(4-) + Ammonium + L-glutamate(1-) => ADP + L-glutamine + phosphate  (cytoplasm)

542. L-threonine/glycine reversible exchange
   L-glutamine [cytoplasm] + L-threonine [extracellular space] <=> L-glutamine [extracellular space] + L-threonine [cytoplasm]

543. L-threonine/L-glutamine Na-dependent exchange (Gln-L in)
   L-glutamine [extracellular space] + Sodium [extracellular space] + L-threonine [cytoplasm] => L-glutamine [cytoplasm] + Sodium [cytoplasm] + L-threonine [extracellular space]

544. L-serine/L-glutamine Na-dependent exchange (Ser-L in)
   L-glutamine [cytoplasm] + L-serine [extracellular space] + Sodium [extracellular space] => Sodium [cytoplasm] + L-glutamine [extracellular space] + L-serine [cytoplasm]

545. transport of Glutamine by y+LAT1 or y+LAT2 with co-transporter of h in small intestine and kidney
   H+ [extracellular space] + L-argininium(1+) [cytoplasm] + L-glutamine [extracellular space] => H+ [cytoplasm] + L-glutamine [cytoplasm] + L-argininium(1+) [extracellular space]

546. L-arginine transport via diffusion (extracellular to cytosol)
   L-argininium(1+) [extracellular space] => L-argininium(1+) [cytoplasm]

547. transport of Methionine by y+LAT1 or y+LAT2 with co-transporter of h in small intestine and kidney
   H+ [extracellular space] + L-methionine [extracellular space] + L-argininium(1+) [cytoplasm] => H+ [cytoplasm] + L-methionine [cytoplasm] + L-argininium(1+) [extracellular space]

548. Amino Acid-Polyamine-Organocation (APC) TCDB:2.A.3.8.15
   L-valine [cytoplasm] + L-argininium(1+) [extracellular space] => L-argininium(1+) [cytoplasm] + L-valine [extracellular space]

549. Transport of L-Histidine by y+LAT1 or y+LAT2 transporters in small intestine and kidney
   L-argininium(1+) [cytoplasm] + L-histidine [extracellular space] + Sodium [extracellular space] => L-histidine [cytoplasm] + Sodium [cytoplasm] + L-argininium(1+) [extracellular space]

550. Amino Acid-Polyamine-Organocation (APC) TCDB:2.A.3.8.15
   L-argininium(1+) [extracellular space] + L-threonine [cytoplasm] => L-argininium(1+) [cytoplasm] + L-threonine [extracellular space]

551. arginase, EC 3.5.3.1
   L-argininium(1+) + H2O => Ornithine + Urea  (cytoplasm)

552. ornithine mitochondrial transport via proton antiport
   Ornithine [mitochondrion] + H+ [cytoplasm] <=> Ornithine [cytoplasm] + H+ [mitochondrion]

553. Ornithine Decarboxylase, EC 4.1.1.17
   H+ + Ornithine => CO2 + Putrescine  (cytoplasm)

554. Putrescine:oxygen oxidoreductase (deaminating), EC 1.4.3.10, 1.4.3.22, 1.4.3.6
   O2 + H2O + Putrescine => Hydrogen peroxide + 4-Aminobutanal + Ammonium  (cytoplasm)

555. Aminobutyraldehyde dehydrogenase, EC 1.2.1.-, 1.2.1.19, 1.2.1.3
   NAD+ + 4-Aminobutanal + H2O => 4-Aminobutanoate + 2 H+ + NADH  (cytoplasm)

556. 4-aminobutyrate reversible transport in via proton symport (lysosome)
   H+ [lysosome] + gamma-aminobutyric acid [lysosome] <=> 4-Aminobutanoate [cytoplasm] + H+ [cytoplasm]

557. 4-aminobutyrate reversible transport in via proton symport
   H+ [extracellular space] + 4-Aminobutanoate [extracellular space] <=> 4-Aminobutanoate [cytoplasm] + H+ [cytoplasm]

558. 4-aminobutyrate reversible transport in via sodium symport (1:2)
   2 Sodium [extracellular space] + 4-Aminobutanoate [extracellular space] <=> 4-Aminobutanoate [cytoplasm] + 2 Sodium [cytoplasm]

559. spermidine synthase, EC 2.5.1.16
   S-Adenosylmethioninamine + Putrescine => H+ + 5-Methylthioadenosine + Spermidine  (cytoplasm)

560. 5'-methylthioadenosine phosphorylase, EC 2.4.2.28
   phosphate + 5-Methylthioadenosine => 5-Methylthio-5-deoxy-D-ribose 1-phosphate + Adenine  (cytoplasm)

561. adenine phosphoribosyltransferase, EC 2.4.2.7, 2.4.2.8
   5-Phospho-alpha-D-ribose 1-diphosphate + Adenine => AMP + Diphosphate  (cytoplasm)

562. adenine facilated transport from lysosome
   adenine [lysosome] <=> Adenine [cytoplasm]

563. adenine reversible transport, cytosol
   adenine [extracellular space] <=> Adenine [cytoplasm]

564. purine-nucleoside phosphorylase (Deoxyadenosine), EC 2.4.2.1
   phosphate + 2-deoxyadenosine <=> 2-Deoxy-D-ribose 1-phosphate + Adenine  (cytoplasm)

565. deoxyuridine phosphorylase, EC 2.4.2.1, 2.4.2.2, 2.4.2.3
   phosphate + Deoxyuridine <=> Uracil + 2-Deoxy-D-ribose 1-phosphate  (cytoplasm)

566. thymidine phosphorylase, EC 2.4.2.2, 2.4.2.4
   phosphate + Thymidine <=> Thymine + 2-Deoxy-D-ribose 1-phosphate  (cytoplasm)

567. 2-Deoxy-D-ribose 1-phosphate 1,5-phosphomutase Pentose phosphate pathway EC:5.4.2.7
   2-Deoxy-D-ribose 1-phosphate <=> 2-deoxy-D-ribose 5-phosphate(2-)  (cytoplasm)

568. purine-nucleoside phosphorylase (Deoxyguanosine), EC 2.4.2.1, 2.4.2.4
   phosphate + Deoxyguanosine <=> Guanine + 2-Deoxy-D-ribose 1-phosphate  (cytoplasm)

569. purine-nucleoside phosphorylase (Deoxyinosine), EC 2.4.2.1, 2.4.2.4
   phosphate + Deoxyinosine <=> 2-Deoxy-D-ribose 1-phosphate + Hypoxanthine  (cytoplasm)

570. hypoxanthine facilated transport from lysosome
   hypoxanthine [lysosome] <=> Hypoxanthine [cytoplasm]

571. Hypoxanthine transport
   hypoxanthine [extracellular space] <=> Hypoxanthine [cytoplasm]

572. guanine phosphoribosyltransferase, EC 2.4.2.22, 2.4.2.7, 2.4.2.8
   Guanine + 5-Phospho-alpha-D-ribose 1-diphosphate => GMP + Diphosphate  (cytoplasm)

573. GMP reductase, EC 1.7.1.7
   GMP + 2 H+ + NADPH => NADP+ + Ammonium + IMP  (cytoplasm)

574. IMP cyclohydrolase, EC 2.1.2.3, 3.5.4.10
   IMP + H2O <=> 5-Formamido-1-(5-phospho-D-ribosyl)imidazole-4-carboxamide  (cytoplasm)

575. phosphoribosylaminoimidazolecarboxamide formyltransferase, EC 2.1.2.3
   5-Amino-1-(5-Phospho-D-ribosyl)imidazole-4-carboxamide + 10-Formyltetrahydrofolate <=> 5-Formamido-1-(5-phospho-D-ribosyl)imidazole-4-carboxamide + 5,6,7,8-Tetrahydrofolate  (cytoplasm)

576. Formate-tetrahydrofolate ligase
   3 H+ + ATP(4-) + Formate + 5,6,7,8-Tetrahydrofolate <=> ADP + phosphate + 10-Formyltetrahydrofolate  (cytoplasm)

577. formyltetrahydrofolate dehydrogenase, EC 1.5.1.6
   NADP+ + H2O + 10-Formyltetrahydrofolate => CO2 + H+ + NADPH + 5,6,7,8-Tetrahydrofolate  (cytoplasm)

578. dihydrofolate reductase, EC 1.5.1.3
   H+ + 7,8-Dihydrofolate + NADPH <=> NADP+ + 5,6,7,8-Tetrahydrofolate  (cytoplasm)

579. tetrahydrofolate transport via anion exchange
   H2O [cytoplasm] + (6S)-5,6,7,8-tetrahydrofolate(2-) [extracellular space] <=> H2O [extracellular space] + 5,6,7,8-Tetrahydrofolate [cytoplasm]

580. Glutamate formimidoyltransferase, EC 2.1.2.5, 4.3.1.4
   N-Formimidoyl-L-glutamate + H+ + 5,6,7,8-Tetrahydrofolate => 5-Formiminotetrahydrofolate + L-glutamate(1-)  (cytoplasm)

581. formimidoyltransferase cyclodeaminase, EC 4.3.1.4
   5-Formiminotetrahydrofolate + 2 H+ => 5,10-Methenyltetrahydrofolate + Ammonium  (cytoplasm)

582. methylenetetrahydrofolate dehydrogenase (NAD), EC 1.5.1.15
   NAD+ + 5,10-Methylenetetrahydrofolate <=> 5,10-Methenyltetrahydrofolate + NADH  (cytoplasm)

583. methenyltetrahydrofolate cyclohydrolase, EC 1.5.1.15, 3.5.4.9
   5,10-Methenyltetrahydrofolate + H2O <=> H+ + 10-Formyltetrahydrofolate  (cytoplasm)

584. phosphoribosylglycinamide formyltransferase, EC 2.1.2.2
   10-Formyltetrahydrofolate + N1-(5-Phospho-D-ribosyl)glycinamide <=> H+ + N2-Formyl-N1-(5-phospho-D-ribosyl)glycinamide + 5,6,7,8-Tetrahydrofolate  (cytoplasm)

585. phosphoribosylformylglycinamidine synthase, EC 6.3.5.3
   2 H+ + ATP(4-) + L-glutamine + N2-Formyl-N1-(5-phospho-D-ribosyl)glycinamide + H2O => ADP + 2-(Formamido)-N1-(5-phospho-D-ribosyl)acetamidine + phosphate + L-glutamate(1-)  (cytoplasm)

586. 2-(Formamido)-N1-(5-phosphoribosyl)acetamidine cyclo-ligase (ADP-forming) Purine metabolism EC:6.3.3.1
   H+ + ATP(4-) + 2-(Formamido)-N1-(5-phospho-D-ribosyl)acetamidine <=> ADP + 5-amino-1-(5-phospho-D-ribosyl)imidazole + phosphate  (cytoplasm)

587. phosphoribosylaminoimidazole carboxylase, EC 4.1.1.21
   CO2 + 5-amino-1-(5-phospho-D-ribosyl)imidazole <=> 5-amino-1-(5-phospho-D-ribosyl)imidazole-4-carboxylate + H+  (cytoplasm)

588. phosphoribosylaminoimidazolesuccinocarboxamide synthase
   5-amino-1-(5-phospho-D-ribosyl)imidazole-4-carboxylate + 2 H+ + ATP(4-) + L-aspartate(1-) <=> ADP + (S)-2-[5-Amino-1-(5-phospho-D-ribosyl)imidazole-4-carboxamido]succinate + phosphate  (cytoplasm)

589. adenylosuccinate lyase
   (S)-2-[5-Amino-1-(5-phospho-D-ribosyl)imidazole-4-carboxamido]succinate => 5-Amino-1-(5-Phospho-D-ribosyl)imidazole-4-carboxamide + Fumarate  (cytoplasm)

590. fumarase, EC 4.2.1.2
   Fumarate + H2O <=> (S)-malate(2-)  (cytoplasm)

591. malic enzyme (NADP), EC 1.1.1.40
   NADP+ + (S)-malate(2-) => CO2 + NADPH + pyruvate  (cytoplasm)

592. Major Facilitator(MFS) TCDB:2.A.1.13.1
   pyruvate [extracellular space] + (R)-3-hydroxybutyrate [cytoplasm] <=> (R)-3-hydroxybutyrate [extracellular space] + pyruvate [cytoplasm]

593. Major Facilitator(MFS) TCDB:2.A.1.13.1
   2-oxoglutarate(2-) [extracellular space] + (R)-3-hydroxybutyrate [cytoplasm] <=> (R)-3-hydroxybutyrate [extracellular space] + 2-Oxoglutarate [cytoplasm]

594. Major Facilitator(MFS) TCDB:2.A.1.13.1
   2-oxoglutarate(2-) [extracellular space] + propionate [cytoplasm] <=> propionate [extracellular space] + 2-Oxoglutarate [cytoplasm]

595. Major Facilitator(MFS) TCDB:2.A.1.13.1
   2-oxoglutarate(2-) [extracellular space] + Formate [cytoplasm] <=> 2-Oxoglutarate [cytoplasm] + formate [extracellular space]

596. Major Facilitator(MFS) TCDB:2.A.1.13.1
   all-trans-retinoate [cytoplasm] + 2-oxoglutarate(2-) [extracellular space] <=> all-trans-retinoate [extracellular space] + 2-Oxoglutarate [cytoplasm]

597. Major Facilitator(MFS) TCDB:2.A.1.13.1
   2-oxoglutarate(2-) [extracellular space] + butyrate [cytoplasm] <=> butyrate [extracellular space] + 2-Oxoglutarate [cytoplasm]

598. Major Facilitator(MFS) TCDB:2.A.1.13.1
   pyruvate [extracellular space] + 2-Oxoglutarate [cytoplasm] <=> 2-oxoglutarate(2-) [extracellular space] + pyruvate [cytoplasm]

599. AKG transport via sodium symport
   2-oxoglutarate(2-) [extracellular space] + 3 Sodium [extracellular space] <=> 3 Sodium [cytoplasm] + 2-Oxoglutarate [cytoplasm]

600. trimethyllysine dioxygenase, EC 1.14.11.8
   N6,N6,N6-Trimethyl-L-lysine + O2 + 2-Oxoglutarate => CO2 + 3-Hydroxy-N6,N6,N6-trimethyl-L-lysine + Succinate  (cytoplasm)

601. glycine hydroxymethyltransferase, EC 4.1.2.-
   H+ + 3-Hydroxy-N6,N6,N6-trimethyl-L-lysine => 4-trimethylammoniobutanal + Glycine  (cytoplasm)

602. 4-trimethylaminobutyraldehyde dehydrogenase, EC 1.2.1.47
   4-trimethylammoniobutanal + NAD+ + H2O => 2 H+ + NADH + 4-(trimethylammonio)butanoate  (cytoplasm)

603. hydrolysis of glycylproline in the small intestine for cellular uptake
   L-Prolinylglycine + H2O <=> Glycine + L-proline  (cytoplasm)

604. glycine N-methyltransferase, EC 2.1.1.156, 2.1.1.162, 2.1.1.20
   Glycine + S-Adenosyl-L-methionine => S-Adenosyl-L-homocysteine + H+ + Sarcosine  (cytoplasm)

605. S-Adenosyl-L-methionine:phosphodimethylethanolamine N-methyltransferase Glycerophospholipid metabolism EC:2.1.1.103
   Phosphodimethylethanolamine + S-Adenosyl-L-methionine <=> S-Adenosyl-L-homocysteine + choline phosphate(1-)  (cytoplasm)

606. S-Adenosyl-L-methionine:methylethanolamine phosphate N-methyltransferase Glycerophospholipid metabolism EC:2.1.1.103
   N-methylethanolaminium phosphate(1-) + S-Adenosyl-L-methionine <=> S-Adenosyl-L-homocysteine + 2 H+ + Phosphodimethylethanolamine  (cytoplasm)

607. S-Adenosyl-L-methionine reversible transport, mitochondrial
   S-Adenosyl-L-homocysteine [mitochondrion] + S-Adenosyl-L-methionine [cytoplasm] <=> S-Adenosyl-L-homocysteine [cytoplasm] + S-Adenosyl-L-methionine [mitochondrion]

608. dihydroxydecaprenylbenzoate methyltransferase
   S-Adenosyl-L-methionine + 3-decaprenyl-4,5-dihydroxybenzoate => S-Adenosyl-L-homocysteine + 3-decaprenyl-4-hydroxy-5-methoxybenzoate + H+  (mitochondrion)

609. phosphatidylethanolamine N-methyltransferase
   3 S-Adenosyl-L-methionine + phosphatidylethanolamine => Phosphatidylcholine + 3 S-Adenosyl-L-homocysteine + 3 H+  (mitochondrion)

610. choline phosphatase
   Phosphatidylcholine + H2O => phosphatidate(2-) + choline + H+  (mitochondrion)

611. choline dehydrogenase (FAD acceptor), mitochondrial, EC 1.1.99.1
   choline + FAD => FADH2 + betaine aldehyde  (mitochondrion)

612. phosphatidate cytidylyltransferase
   phosphatidate(2-) + CTP(4-) + H+ => CDP-diacylglycerol(2-) + Diphosphate  (mitochondrion)

613. RE3511, EC 2.1.1.16, 2.1.1.71
   S-Adenosyl-L-methionine + Phosphatidyl-N-dimethylethanolamine => Phosphatidylcholine + S-Adenosyl-L-homocysteine  (mitochondrion)

614. RE0066, EC 2.1.1.103, 2.1.1.16, 2.1.1.71
   S-Adenosyl-L-methionine + Phosphatidyl-N-methylethanolamine => Phosphatidyl-N-dimethylethanolamine + S-Adenosyl-L-homocysteine + 2 H+  (mitochondrion)

615. methyltransferase COQ3
   2-decaprenyl-5-hydroxy-6-methoxy-3-methyl-1,4-benzoquinone + S-Adenosyl-L-methionine => ubiquinone-10 + S-Adenosyl-L-homocysteine + H+  (mitochondrion)

616. choline phosphate phosphatase, EC 3.1.3.75
   H2O + choline phosphate(1-) => phosphate + Choline  (cytoplasm)

617. Choline uniport
   Choline [extracellular space] <=> Choline [cytoplasm]

618. choline, sodium cotransport
   Sodium [extracellular space] + Choline [extracellular space] <=> Sodium [cytoplasm] + Choline [cytoplasm]

619. Choline kinase, EC 2.7.1.32
   2 H+ + ATP(4-) + Choline => ADP + choline phosphate(1-)  (cytoplasm)

620. choline phosphate cytididyltransferase, EC 2.7.7.15
   H+ + choline phosphate(1-) + CTP => Diphosphate + CDPcholine  (cytoplasm)

621. choline phosphotransferase
   diglyceride + CDPcholine => CMP + Phosphatidylcholine + H+  (cytoplasm)

622. Lecithin retinol acyltransferase
   Phosphatidylcholine + All-trans-Retinol => lysophosphatidylcholine + fatty acid retinol  (cytoplasm)

623. lysophospholipase
   lysophosphatidylcholine + H2O => H+ + R total + sn-Glycero-3-phosphocholine  (cytoplasm)

624. retinyl ester hydrolase
   H2O + fatty acid retinol => H+ + R total 2 position + All-trans-Retinol  (cytoplasm)

625. retinol dehydrogenase (all-trans), EC 1.1.1.1, 1.1.1.105
   NAD+ + All-trans-Retinol <=> H+ + NADH + All-trans-Retinal  (cytoplasm)

626. retinol dehydrogenase (all-trans,NADPH), EC 1.1.1.-, 1.1.1.300
   NADP+ + All-trans-Retinol <=> H+ + All-trans-Retinal + NADPH  (cytoplasm)

627. Sphingomyelin synthase (homo sapiens)
   Phosphatidylcholine + N-acylsphingosine => sphingomyelin betaine + diglyceride  (cytoplasm)

628. diacylglycerol acyltransferase
   diglyceride + R total 3 Coenzyme A => CoA + triglyceride  (cytoplasm)

629. TAGHSTDe
   triglyceride [cytoplasm] => triglyceride [extracellular space]

630. lipase
   triglyceride + H2O => H+ + R total 3 position + diglyceride  (extracellular space)

631. uptake of Rtotal3 by enterocytes
   ATP(4-) [cytoplasm] + R total 3 position [extracellular space] + CoA [cytoplasm] => AMP [cytoplasm] + Diphosphate [cytoplasm] + R total 3 Coenzyme A [cytoplasm]

632. carnitine fatty-acyl transferase
   L-Carnitine + R total 3 Coenzyme A => CoA + R total 3 carnitine  (cytoplasm)

633. R group transport into the mitochondria
   R total 3 carnitine [cytoplasm] => R total 3 carnitine [mitochondrion]

634. R group transport into the mitochondria
   R total 3 carnitine + CoA => R total 3 Coenzyme A + L-Carnitine  (mitochondrion)

635. Palmitoyl-CoA:L-carnitine O-palmitoyltransferase Fatty acid metabolism EC:2.3.1.21
   malonyl-CoA(4-) + L-Carnitine <=> Malonyl-Carnitin + CoA  (mitochondrion)

636. L-carnitine transport out of mitochondria via diffusion
   L-Carnitine [mitochondrion] => L-Carnitine [cytoplasm]

637. production of hexanoylcarnitine
   Hexanoyl-CoA (n-C6:0CoA) + L-Carnitine <=> hexanoyl carnitine + CoA  (cytoplasm)

638. transport of hexanoyl carnitine into the extra cellular fluid
   hexanoyl carnitine [cytoplasm] => hexanoyl carnitine [extracellular space]

639. transport of hexanoylcarnitine into cytosol
   hexanoyl carnitine [peroxisome] <=> hexanoyl carnitine [cytoplasm]

640. carnitine O-palmitoyltransferase
   L-Carnitine + tetracosapentaenoyl coenzyme A, n-3 => tetracosapentaenoyl carnitine + CoA  (cytoplasm)

641. transport into the mitochondria (carnitine)
   tetracosapentaenoyl carnitine [cytoplasm] => tetracosapentaenoyl carnitine [mitochondrion]

642. carnitine transferase
   tetracosapentaenoyl carnitine + CoA => tetracosapentaenoyl coenzyme A, n-3 + L-Carnitine  (mitochondrion)

643. transport of butyryl carnitine in the mitochondrial matrix for final hydrolysis
   butyryl carnitine + CoA <=> L-Carnitine + Butanoyl-CoA  (mitochondrion)

644. acyl-CoA dehydrogenase (butanoyl-CoA), mitochondrial, EC 1.3.3.6, 1.3.8.1, 1.3.8.7
   FAD + Butanoyl-CoA => FADH2 + crotonoyl-CoA(4-)  (mitochondrion)

645. fatty acid beta oxidation(C4-->C2)m
   H2O + CoA + NAD+ + FAD + Butanoyl-CoA => NADH + 2 Acetyl-CoA + FADH2 + H+  (mitochondrion)

646. RE3006
   3-oxo-cis-8-tetradecenoyl-CoA + CoA <=> Acetyl-CoA + cis-6-dodecenoyl-CoA  (mitochondrion)

647. RE3624
   O2 + cis-6-dodecenoyl-CoA => trans,cis-Lauro-2,6-dienoyl-CoA + Hydrogen peroxide  (mitochondrion)

648. RE1520
   trans,cis-Lauro-2,6-dienoyl-CoA + H2O <=> (3S)-3-hydroxydodec-cis-6-enoyl-CoA  (mitochondrion)

649. RE1527
   (3S)-3-hydroxydodec-cis-6-enoyl-CoA + NAD+ <=> NADH + 3-oxolaur-6-cis-enoyl-CoA + H+  (mitochondrion)

650. RE1534
   CoA + 3-oxolaur-6-cis-enoyl-CoA <=> cis-deca-4-enoyl-CoA + Acetyl-CoA  (mitochondrion)

651. RE1519
   cis-deca-4-enoyl-CoA + FAD <=> trans,cis-deca-2,4-dienoyl-CoA + FADH2  (mitochondrion)

652. RE3627
   trans,cis-deca-2,4-dienoyl-CoA + NADPH + H+ <=> trans-3-decenoyl-CoA + NADP+  (mitochondrion)

653. RE3628
   trans-Dec-2-enoyl-CoA <=> trans-3-decenoyl-CoA  (mitochondrion)

654. RE3626
   cis-deca-4-enoyl-CoA + O2 => trans,cis-deca-2,4-dienoyl-CoA + Hydrogen peroxide  (mitochondrion)

655. RE3443
   3-oxo-5(S),12(R)-dihydroxy-eicosa-8-trans-6,14-cis-trienoyl-CoA + CoA <=> Acetyl-CoA + 3(S),10(R)-OH-octadeca-6-trans-4,12-cis-trienoyl-CoA  (mitochondrion)

656. RE3444
   H2O + 3(S),10(R)-OH-octadeca-6-trans-4,12-cis-trienoyl-CoA <=> 3(S),10(R)-OH-octadeca-6-trans-4,12-cis-trienoate + CoA + H+  (mitochondrion)

657. Acetyl-Coa carboxylase, beta isoform
   ATP(4-) + Bicarbonate + Acetyl-CoA => phosphate + malonyl-CoA(4-) + ADP + 2 H+  (mitochondrion)

658. Malonyl-CoA Decarboxylase, mitochondrial, EC 4.1.1.9
   malonyl-CoA(4-) + H+ => Acetyl-CoA + CO2  (mitochondrion)

659. RE1532
   3-oxo-cis,cis-7,10-hexadecadienoyl-CoA + CoA <=> cis,cis-myristo-5,8-dienoyl-CoA + Acetyl-CoA  (mitochondrion)

660. RE2998
   cis,cis-myristo-5,8-dienoyl-CoA + O2 => trans-2-cis,cis-5,8-tetradecatrienoyl-CoA + Hydrogen peroxide  (mitochondrion)

661. RE2999
   trans-2-cis,cis-5,8-tetradecatrienoyl-CoA <=> (3E,5Z,8Z)-tetradecatrienoyl-CoA  (mitochondrion)

662. RE3000
   (3E,5Z,8Z)-tetradecatrienoyl-CoA <=> trans-2-cis,cis-4,8-tetradecatrienoyl-CoA  (mitochondrion)

663. RE3001
   trans-2-cis,cis-4,8-tetradecatrienoyl-CoA + NADPH + H+ <=> trans-3-cis-8-tetradecadienoyl-CoA + NADP+  (mitochondrion)

664. RE3003
   trans-2-cis-8-tetradecadienoyl-CoA <=> trans-3-cis-8-tetradecadienoyl-CoA  (mitochondrion)

665. RE1518
   cis,cis-myristo-5,8-dienoyl-CoA + FAD <=> trans-2-cis,cis-5,8-tetradecatrienoyl-CoA + FADH2  (mitochondrion)

666. RE1521
   H2O + trans-2-cis,cis-5,8-tetradecatrienoyl-CoA <=> 3(S)-hydroxy-5Z,8Z-tetradecadienoyl-CoA  (mitochondrion)

667. RE1526
   3(S)-hydroxy-5Z,8Z-tetradecadienoyl-CoA + NAD+ <=> NADH + 3-oxo-cis,cis-5,8-tetradecadienoyl-CoA + H+  (mitochondrion)

668. RE1533
   CoA + 3-oxo-cis,cis-5,8-tetradecadienoyl-CoA <=> cis,cis-3,6-Dodecadienoyl-CoA + Acetyl-CoA  (mitochondrion)

669. RE1573
   cis,cis-3,6-Dodecadienoyl-CoA <=> trans,cis-Lauro-2,6-dienoyl-CoA  (mitochondrion)

670. RE1531
   3-oxolinoleoyl-CoA + CoA <=> cis,cis-palmito-7,10-dienoyl-CoA + Acetyl-CoA  (mitochondrion)

671. RE1517
   cis,cis-palmito-7,10-dienoyl-CoA + FAD <=> trans,cis,cis-2,7,10-hexadecatrienoyl-CoA + FADH2  (mitochondrion)

672. RE2992
   3Z,7Z,10Z-hexadecatrienoyl-CoA <=> trans,cis,cis-2,7,10-hexadecatrienoyl-CoA  (mitochondrion)

673. RE1522
   trans,cis,cis-2,7,10-hexadecatrienoyl-CoA + H2O <=> (3S)-3-hydroxy-cis,cis-palmito-7,10-dienoyl-CoA  (mitochondrion)

674. RE1525
   (3S)-3-hydroxy-cis,cis-palmito-7,10-dienoyl-CoA + NAD+ <=> 3-oxo-cis,cis-7,10-hexadecadienoyl-CoA + NADH + H+  (mitochondrion)

675. Octanoyl-CoA:acetyl-CoA C-acyltransferase Fatty acid elongation in mitochondria / Fatty acid metabolism EC:2.3.1.16
   Octanoyl-CoA (n-C8:0CoA) + Acetyl-CoA <=> 3-oxodecanoyl-CoA(4-) + CoA  (mitochondrion)

676. (S)-Hydroxydecanoyl-CoA:NAD+ oxidoreductase Fatty acid elongation in mitochondria / Fatty acid metabolism EC:1.1.1.35 EC:1.1.1.211
   (S)-3-hydroxydecanoyl-CoA(4-) + NAD+ <=> 3-oxodecanoyl-CoA(4-) + NADH + H+  (mitochondrion)

677. RE2156
   Acetyl-CoA + L-cystathionine <=> N-acetyl-L-cystathionine + CoA + H+  (mitochondrion)

678. Decanoyl-CoA:acetyl-CoA C-acyltransferase Fatty acid elongation in mitochondria / Fatty acid metabolism EC:2.3.1.16
   Decanoyl-CoA (n-C10:0CoA) + Acetyl-CoA <=> 3-oxolauroyl-CoA(4-) + CoA  (mitochondrion)

679. (S)-3-Hydroxydodecanoyl-CoA:NAD+ oxidoreductase Fatty acid elongation in mitochondria / Fatty acid metabolism EC:1.1.1.35 EC:1.1.1.211
   (S)-3-hydroxylauroyl-CoA(4-) + NAD+ <=> 3-oxolauroyl-CoA(4-) + NADH + H+  (mitochondrion)

680. Acetyl-CoA hydrolase Pyruvate metabolism EC:3.1.2.1
   H2O + Acetyl-CoA => acetate + CoA + H+  (mitochondrion)

681. acetyl-CoA synthetase, EC 6.2.1.1
   acetate + ATP(4-) + CoA => AMP(2-) + Acetyl-CoA + Diphosphate + H+  (mitochondrion)

682. RE2917
   3-oxomyrist-7-enoyl-CoA + CoA <=> cis-laur-5-enoyl-CoA + Acetyl-CoA  (mitochondrion)

683. RE2915
   trans,cis-dodeca-2,5-dienoyl-CoA + FADH2 <=> cis-laur-5-enoyl-CoA + FAD  (mitochondrion)

684. EC:2.3.1.16
   3-oxooleoyl-CoA + CoA <=> palmitoleyl-CoA(4-) + Acetyl-CoA  (mitochondrion)

685. RE2913
   palmitoleyl-CoA(4-) + FAD <=> trans,cis-hexadeca-2,9-dienoyl-CoA + FADH2  (mitochondrion)

686. RE2919
   trans,cis-hexadeca-2,9-dienoyl-CoA + H2O <=> (S)-3-hydroxypalmitoleoyl-CoA  (mitochondrion)

687. RE2908
   (S)-3-hydroxypalmitoleoyl-CoA + NAD+ <=> 3-oxopalmitoleoyl-CoA + NADH + H+  (mitochondrion)

688. RE2916
   3-oxopalmitoleoyl-CoA + CoA <=> cis-myrist-7-enoyl-CoA + Acetyl-CoA  (mitochondrion)

689. RE2914
   cis-myrist-7-enoyl-CoA + FAD <=> trans,cis-myristo-2,7-dienoyl-CoA + FADH2  (mitochondrion)

690. RE2920
   trans,cis-myristo-2,7-dienoyl-CoA + H2O <=> cis-(3S)-hydroxytetradec-7-enoyl-CoA  (mitochondrion)

691. RE2909
   cis-(3S)-hydroxytetradec-7-enoyl-CoA + NAD+ <=> NADH + 3-oxomyrist-7-enoyl-CoA + H+  (mitochondrion)

692. RE2223
   L-cysteine + Acetyl-CoA <=> N-acetyl-L-cysteine + CoA + H+  (mitochondrion)

693. RE2912
   ATP(4-) + CoA + palmitoleate <=> palmitoleyl-CoA(4-) + AMP(2-) + Diphosphate + H+  (mitochondrion)

694. RE3446
   ATP(4-) + CoA + 10,11-dihydro-12-epi-leukotriene B4 <=> AMP(2-) + 10,11-dihydro-LTB4-CoA + Diphosphate + H+  (mitochondrion)

695. RE3445
   10,11-dihydro-LTB4-CoA + O2 => 5(S),12(R)-dihydroxy-eicosa-2,8-trans-6,14-cis-tetraenoyl-CoA + Hydrogen peroxide  (mitochondrion)

696. RE3447
   5(S),12(R)-dihydroxy-eicosa-2,8-trans-6,14-cis-tetraenoyl-CoA + H2O <=> 3(S),5(S),12(R)-trihydroxy-eicosa-8-trans-6,14-cis-trienoyl-CoA  (mitochondrion)

697. RE3448
   NAD+ + 3(S),5(S),12(R)-trihydroxy-eicosa-8-trans-6,14-cis-trienoyl-CoA <=> 3-oxo-5(S),12(R)-dihydroxy-eicosa-8-trans-6,14-cis-trienoyl-CoA + NADH + H+  (mitochondrion)

698. RE1514
   linoleate + ATP(4-) + CoA <=> AMP(2-) + linoleic coenzyme A + Diphosphate + H+  (mitochondrion)

699. Adenosine 5-monophosphate phosphohydrolase Purine metabolism EC:3.1.3.5
   AMP(2-) + H2O => phosphate + adenosine  (mitochondrion)

700. adenosine facilated transport in mitochondria
   Adenosine [cytoplasm] <=> adenosine [mitochondrion]

701. RE1516
   linoleic coenzyme A + FAD <=> trans,cis,cis-2,9,12-octadecatrienoyl-CoA + FADH2  (mitochondrion)

702. RE1523
   H2O + trans,cis,cis-2,9,12-octadecatrienoyl-CoA <=> (3S)-3-hydroxylinoleoyl-CoA  (mitochondrion)

703. RE0512
   (3S)-3-hydroxylinoleoyl-CoA + NAD+ <=> 3-oxolinoleoyl-CoA + NADH + H+  (mitochondrion)

704. fatty acid beta oxidation(C18:2-->C18:2OH)m
   H2O + linoleic coenzyme A + FAD => 3-hydroxyoctadecadienoylcoa + FADH2  (mitochondrion)

705. transport of 3-hydroxyoctadecadienoyl coa from mitochondria into cytosol
   3-hydroxyoctadecadienoylcoa [mitochondrion] <=> 3-hydroxyoctadecadienoylcoa [cytoplasm]

706. production of 3-hydroxyoctadecadienoylcarnitine
   3-hydroxyoctadecadienoylcoa + L-Carnitine <=> CoA + 3-hydroxyoctadecadienoylcarnitine  (cytoplasm)

707. transport of 3-hydroxyoctadecadienoyl carnitine into extra cellular space
   3-hydroxyoctadecadienoylcarnitine [cytoplasm] => 3-hydroxyoctadecadienoylcarnitine [extracellular space]

708. Beta oxidation of fatty acid
   5 H2O + 5 CoA + linoleic coenzyme A + 5 NAD+ + 3 FAD => 5 NADH + Octanoyl-CoA (n-C8:0CoA) + 5 Acetyl-CoA + 3 FADH2 + 5 H+  (mitochondrion)

709. fatty acid beta oxidation(C8-->C6)m
   H2O + CoA + Octanoyl-CoA (n-C8:0CoA) + NAD+ + FAD => NADH + Acetyl-CoA + FADH2 + Hexanoyl-CoA (n-C6:0CoA) + H+  (mitochondrion)

710. fatty acid beta oxidation(C6-->C4)m
   H2O + CoA + NAD+ + FAD + Hexanoyl-CoA (n-C6:0CoA) => NADH + Acetyl-CoA + FADH2 + Butanoyl-CoA + H+  (mitochondrion)

711. Facilitated diffusion
   L-Carnitine [cytoplasm] + Butanoyl-CoA [mitochondrion] => Butanoyl-CoA [cytoplasm] + L-Carnitine [mitochondrion]

712. production of butyrylcarnitine
   Butanoyl-CoA + L-Carnitine <=> butyryl carnitine + CoA  (cytoplasm)

713. transport of butyryl carnitine into the extra cellular space
   butyryl carnitine [cytoplasm] => butyryl carnitine [extracellular space]

714. transport of bytyrylcarnitine from peroxisomes
   butyryl carnitine [peroxisome] <=> butyryl carnitine [cytoplasm]

715. transport of bytyrylcarnitine into mitochondrial matrix
   butyryl carnitine [cytoplasm] <=> butyryl carnitine [mitochondrion]

716. transport of Hexanoyl-CoA (n-C6:0CoA) from mitochondria into cytosol
   Hexanoyl-CoA (n-C6:0CoA) [mitochondrion] => Hexanoyl-CoA (n-C6:0CoA) [cytoplasm]

717. trans-Oct-2-enoyl-CoA reductase Fatty acid elongation in mitochondria EC:1.3.1.38
   NADP+ + Octanoyl-CoA (n-C8:0CoA) <=> trans-oct-2-enoyl-CoA(4-) + NADPH + H+  (mitochondrion)

718. Beta oxidation of med/long chain fatty acid
   3 H2O + 3 CoA + Octanoyl-CoA (n-C8:0CoA) + 3 NAD+ + 3 FAD => 3 NADH + 4 Acetyl-CoA + 3 FADH2 + 3 H+  (mitochondrion)

719. fatty acid beta oxidation(C18:2-->C16:2)m
   H2O + CoA + linoleic coenzyme A + NAD+ + FAD => 7,10-hexadecadienoylcoa + NADH + Acetyl-CoA + FADH2 + H+  (mitochondrion)

720. fatty acid beta oxidation(C16:2-->C14:2)m
   7,10-hexadecadienoylcoa + H2O + CoA + NAD+ + FAD => NADH + Acetyl-CoA + 5,8-tetradecadienoylcoa + FADH2 + H+  (mitochondrion)

721. fatty acid beta oxidation(C14:2-->C12:2)m
   H2O + CoA + NAD+ + 5,8-tetradecadienoylcoa + FAD => 3,6-dodecadienoylcoa + NADH + Acetyl-CoA + FADH2 + H+  (mitochondrion)

722. isomerization(C12:2)m
   3,6-dodecadienoylcoa => 2,6-dodecadienoylcoa  (mitochondrion)

723. fatty acid beta oxidation(C12:2-->C10:1)m
   2,6-dodecadienoylcoa + H2O + CoA + NAD+ => NADH + 4-decenoylcoa + Acetyl-CoA + H+  (mitochondrion)

724. fatty acid beta oxidation(C10:1-->C10:2)m
   4-decenoylcoa + FAD => 2,4-decadienoylcoa + FADH2  (mitochondrion)

725. reduction(C10:2-->C10:1)m
   2,4-decadienoylcoa + NADPH + H+ => 3-decenoylcoa + NADP+  (mitochondrion)

726. isomerization(C10:1)m
   3-decenoylcoa => trans-Dec-2-enoyl-CoA  (mitochondrion)

727. trans-Dec-2-enoyl-CoA reductase Fatty acid elongation in mitochondria EC:1.3.1.38
   Decanoyl-CoA (n-C10:0CoA) + NADP+ <=> trans-Dec-2-enoyl-CoA + NADPH + H+  (mitochondrion)